Path2Models BMID000000142666: Thiamine metabolism
Organism: Helicobacter pylori HUP-B14
10 reactions and 7 genes.
The model assigns no subsystems; reactions are grouped by the KEGG pathway of their KEGG reaction, so a group may be only a fragment of its pathway. Arrows are two-way because the pipeline did not curate directions.

1. ATP:thiamine-diphosphate phosphotransferase, EC 2.7.4.15, 2.7.6.2
   Thiamin triphosphate + ADP <=> ATP + Thiamine diphosphate  (intracellular)
   Genes: HPB14_06095
   KEGG R00616

2. ATP:thiamine diphosphotransferase, EC 2.7.6.2
   H(+) + AMP + Thiamine diphosphate <=> ATP + Thiamine  (intracellular)
   Genes: HPB14_06095
   KEGG R00619

3. Thiamin hydrolase, EC 3.5.99.2
   H2O + Thiamine <=> H(+) + 4-amino-5-hydroxymethyl-2-methylpyrimidine + 5-(2-hydroxyethyl)-4-methylthiazole  (intracellular)
   Genes: HPB14_06115
   KEGG R02133

4. ATP:4-amino-5-hydroxymethyl-2-methylpyrimidine 5-phosphotransferase, EC 2.7.1.49
   H(+) + ADP + 4-amino-2-methyl-5-phosphonatomethylpyrimidine(2-) <=> ATP + 4-amino-5-hydroxymethyl-2-methylpyrimidine  (intracellular)
   Genes: HPB14_02445
   KEGG R03471

5. ATP:4-methyl-5-(2-hydroxyethyl)-thiazole 2-phosphotransferase, EC 2.7.1.50
   H(+) + ADP + 4-methyl-5-(2-phosphonatooxyethyl)thiazole(2-) <=> ATP + 5-(2-hydroxyethyl)-4-methylthiazole  (intracellular)
   Genes: HPB14_02440
   KEGG R04448

6. Thiamin-triphosphate phosphohydrolase, EC 3.6.1.28
   Thiamin triphosphate + H2O <=> H(+) + Thiamine diphosphate + phosphate  (intracellular)
   Genes: HPB14_06095
   KEGG R00618

7. L-cysteine:[ThiI] sulfurtransferase, EC 2.8.1.7
   L-cysteine zwitterion + [Enzyme]-cysteine <=> L-alanine zwitterion + [Enzyme]-S-sulfanylcysteine  (intracellular)
   Genes: HPB14_01080
   KEGG R07460

8. ATP:4-amino-2-methyl-5-phosphomethylpyrimidine phosphotransferase, EC 2.7.4.7
   2-Methyl-4-amino-5-hydroxymethylpyrimidine diphosphate + ADP <=> ATP + 4-amino-2-methyl-5-phosphonatomethylpyrimidine(2-)  (intracellular)
   Genes: HPB14_02445
   KEGG R04509

9. 2-methyl-4-amino-5-hydroxymethylpyrimidine-diphosphate:4-methyl-5-(2-phosphoethyl)-thiazole 2-methyl-4-aminopyridine-5-methenyltransferase, EC 2.5.1.3
   H(+) + 2-Methyl-4-amino-5-hydroxymethylpyrimidine diphosphate + 4-methyl-5-(2-phosphonatooxyethyl)thiazole(2-) <=> diphosphate(3-) + thiamine(1+) monophosphate(2-)  (intracellular)
   Genes: HPB14_02450
   KEGG R03223

10. 1-Deoxy-D-xylulose-5-phosphate pyruvate-lyase (carboxylating), EC 2.2.1.7
   H(+) + pyruvate + D-glyceraldehyde 3-phosphate <=> CO(2) + 1-deoxy-D-xylulose 5-phosphate(2-)  (intracellular)
   Genes: HPB14_01700
   KEGG R05636